Reactions with no subsystem in an organism or community that the file does not name (part 90 of 102)
Subsystem of gapseq_com (YunliEricHsieh/IMIC), a genome-scale metabolic model of an organism or community that the file does not name. It holds 28846 reactions and 7829 genes.

- H2O + MNXM1104283 -> MNXM1 + MNXM727276 + MNXM314 in the cytosol_13. MNXR190984_c13, encoded by HLV40_RS08120.
- 2 MNXM1 + MNXM738702 + MNXM5656 -> MNXM5 + H2O + MNXM2968 in the cytosol_13. MNXR111838_c13_r, encoded by HLV40_RS04185 or HLV40_RS12210.
- MNXM1 + MNXM29 + MNXM726965 -> H2O + MNXM726749 in the cytosol_13. MNXR149049_c13_r, encoded by HLV40_RS11630.
- MNXM1 + MNXM738702 + MNXM2593 -> MNXM5 + MNXM738759 in the cytosol_13. MNXR112467_c13_r, encoded by HLV40_RS02875.
- MNXM1 + MNXM276 + MNXM381 -> MNXM738804 + MNXM730326 in the cytosol_13. MNXR150354_c13_r, encoded by HLV40_RS10880.
- MNXM738804 + MNXM730326 -> MNXM1 + MNXM276 + MNXM381 in the cytosol_13. MNXR150354_c13, encoded by HLV40_RS10200.
- MNXM1 + MNXM738702 + MNXM5071 -> MNXM5 + MNXM737068 in the cytosol_13. MNXR173195_c13_r, encoded by HLV40_RS01860 or HLV40_RS10880.
- MNXM1 + MNXM738702 + MNXM730690 -> MNXM5 + MNXM740330 in the cytosol_13. MNXR173234_c13_r, encoded by HLV40_RS02420 or HLV40_RS12735.
- MNXM1 + MNXM738702 + MNXM735718 -> MNXM5 + MNXM740330 in the cytosol_13. MNXR173235_c13_r, encoded by HLV40_RS11425.
- MNXM1 + MNXM738702 + MNXM732880 -> MNXM5 + MNXM1255 in the cytosol_13. MNXR116013_c13_r, encoded by HLV40_RS01860.
- MNXM1 + MNXM738702 + MNXM909 -> MNXM5 + MNXM90191 in the cytosol_13. MNXR103108_c13_r, encoded by HLV40_RS01860.
- MNXM490899 + MNXM381 -> MNXM683 + MNXM730665 in the cytosol_13. MNXR147201_c13, encoded by (HLV40_RS04445 or HLV40_RS06135) and (HLV40_RS04450 or HLV40_RS06140).
- MNXM683 + MNXM730665 -> MNXM490899 + MNXM381 in the cytosol_13. MNXR147201_c13_r, encoded by HLV40_RS10880.
- 2 MNXM490899 + MNXM6293 -> MNXM729383 + MNXM18682 in the cytosol_13. MNXR135185_c13, encoded by HLV40_RS01255.
- MNXM729383 + MNXM18682 -> 2 MNXM490899 + MNXM6293 in the cytosol_13. MNXR135185_c13_r, encoded by HLV40_RS00915.
- 2 MNXM490899 + MNXM729081 -> MNXM729383 + MNXM741339 in the cytosol_13. MNXR145127_c13, encoded by HLV40_RS00345 or HLV40_RS08500 or HLV40_RS15610.
- MNXM729383 + MNXM727373 -> 2 MNXM490899 + MNXM727363 in the cytosol_13. MNXR145133_c13, encoded by HLV40_RS05705 or HLV40_RS11835.
- MNXM490899 + MNXM310 -> MNXM1093274 in the cytosol_13. MNXR100355_c13_r, encoded by HLV40_RS05510 or HLV40_RS05635 or HLV40_RS06410 or HLV40_RS09320 or HLV40_RS10240 or HLV40_RS10580 or HLV40_RS10865 or HLV40_RS14910 or HLV40_RS15030 or HLV40_RS15105.
- H2O + MNXM1093274 -> MNXM1 + MNXM490899 + MNXM731834 in the cytosol_13. MNXR100353_c13, encoded by HLV40_RS09435.
- 2 MNXM490899 + MNXM727363 -> MNXM729383 + MNXM727373 in the cytosol_13. MNXR145133_c13_r, encoded by HLV40_RS09005.
- MNXM1168 + MNXM727373 -> H2O + MNXM606 + MNXM727363 in the cytosol_13. MNXR145182_c13, encoded by HLV40_RS15605.
- MNXM729383 + MNXM741339 -> 2 MNXM490899 + MNXM729081 in the cytosol_13. MNXR145127_c13_r, encoded by (HLV40_RS02275 or HLV40_RS08755 or HLV40_RS08760) and HLV40_RS02740 and (HLV40_RS02265 or HLV40_RS14805) and HLV40_RS08750 and HLV40_RS08780 and HLV40_RS08790 and HLV40_RS08800.
- 2 MNXM731953 + MNXM731834 -> 2 MNXM1 + MNXM23 + 2 MNXM731962 in the cytosol_13. MNXR151787_c13, encoded by HLV40_RS02050 or HLV40_RS15745.
- MNXM1093274 -> MNXM490899 + MNXM310 in the cytosol_13. MNXR100355_c13, encoded by HLV40_RS11150.
- H2O + MNXM738804 -> MNXM729302 + MNXM652 + MNXM159 in the cytosol_13. MNXR101474_c13, encoded by HLV40_RS10705 or HLV40_RS15635.
- MNXM652 + MNXM739517 -> MNXM1 + MNXM738804 + MNXM26 in the cytosol_13. MNXR152926_c13, encoded by HLV40_RS10705 or HLV40_RS15635.
- MNXM26 + MNXM1107764 -> H2O + MNXM1107761 in the cytosol_13. MNXR192046_c13_r, encoded by HLV40_RS15605.
- H2O + MNXM1107761 -> MNXM26 + MNXM1107764 in the cytosol_13. MNXR192046_c13, encoded by HLV40_RS00010.
- MNXM1107764 + MNXM728567 -> MNXM1 + MNXM722355 + MNXM740696 in the cytosol_13. MNXR146624_c13, encoded by HLV40_RS05075 or HLV40_RS12430.
- MNXM722355 + MNXM731934 -> MNXM1102128 + MNXM727331 in the cytosol_13. MNXR145456_c13, encoded by HLV40_RS15025.
- MNXM3 + MNXM727331 -> MNXM1 + MNXM40333 + MNXM731760 in the cytosol_13. MNXR104762_c13, encoded by HLV40_RS00345 or HLV40_RS08500 or HLV40_RS15610.
- MNXM40333 + MNXM1103428 -> MNXM3 + MNXM1104559 in the cytosol_13. MNXR189751_c13_r, encoded by HLV40_RS14220.
- MNXM3 + MNXM1105684 -> MNXM1 + MNXM40333 + MNXM1104065 in the cytosol_13. MNXR145193_c13, encoded by HLV40_RS02440.
- MNXM40333 + MNXM286 -> MNXM3 + MNXM735047 in the cytosol_13. MNXR101940_c13_r, encoded by HLV40_RS00235 or HLV40_RS03530 or HLV40_RS04580 or HLV40_RS05375 or HLV40_RS09930 or HLV40_RS10285 or HLV40_RS11035 or HLV40_RS11535 or HLV40_RS12360 or HLV40_RS14380 or HLV40_RS15635.
- MNXM3 + MNXM602 -> MNXM1 + MNXM40333 + MNXM1265 in the cytosol_13. MNXR104379_c13, encoded by HLV40_RS15050.
- MNXM40333 + MNXM735047 -> MNXM3 + MNXM1 + MNXM432 in the cytosol_13. MNXR96117_c13_r, encoded by HLV40_RS15030.
- MNXM3 + MNXM582 -> MNXM40333 + MNXM1218 in the cytosol_13. MNXR94789_c13, encoded by HLV40_RS14660.
- MNXM40333 + MNXM411 -> MNXM3 + MNXM1 + MNXM266 in the cytosol_13. MNXR97053_c13_r, encoded by HLV40_RS11865.
- H2O + MNXM266 -> MNXM9 + MNXM704 in the cytosol_13. MNXR102033_c13, encoded by HLV40_RS02465.
- MNXM3 + MNXM529 + MNXM741612 -> MNXM1446 + MNXM1 + MNXM40333 + MNXM9 in the cytosol_13. MNXR147821_c13, encoded by HLV40_RS00235 or HLV40_RS03530 or HLV40_RS04555 or HLV40_RS04580 or HLV40_RS05375 or HLV40_RS09930 or HLV40_RS10285 or HLV40_RS10705 or HLV40_RS11035 or HLV40_RS11535 or HLV40_RS12360 or HLV40_RS14380 or HLV40_RS15635.
- MNXM1104679 + MNXM1446 + MNXM3 -> MNXM1 + MNXM40333 + MNXM9 + MNXM732168 in the cytosol_13. MNXR148841_c13, encoded by HLV40_RS15605.
- MNXM40333 + MNXM344 -> MNXM3 + MNXM436 in the cytosol_13. MNXR96118_c13_r, encoded by HLV40_RS14310.
- MNXM3 + MNXM729615 -> MNXM1 + MNXM40333 + MNXM1107945 in the cytosol_13. MNXR147915_c13, encoded by HLV40_RS02200 and HLV40_RS12235 and HLV40_RS15525.
- MNXM3 + MNXM1107945 -> MNXM1 + MNXM40333 + MNXM1103932 in the cytosol_13. MNXR145948_c13, encoded by HLV40_RS08435.
- MNXM40333 + MNXM436 -> MNXM3 + MNXM1 + MNXM736654 in the cytosol_13. MNXR153326_c13_r, encoded by HLV40_RS14195.
- MNXM3 + MNXM727034 -> MNXM1 + MNXM40333 + MNXM373 in the cytosol_13. MNXR95885_c13, encoded by HLV40_RS00320 or HLV40_RS09575.
- MNXM40333 + MNXM394 -> MNXM3 + MNXM152 in the cytosol_13. MNXR101937_c13_r, encoded by HLV40_RS01860.
- MNXM3 + MNXM1627 -> MNXM1 + MNXM40333 + MNXM90136 in the cytosol_13. MNXR97213_c13, encoded by HLV40_RS00060.
- MNXM40333 + MNXM572 -> MNXM3 + MNXM1 + MNXM234 in the cytosol_13. MNXR105160_c13_r, encoded by HLV40_RS07890.
- MNXM3 + MNXM1104899 -> MNXM1 + MNXM40333 + MNXM1104391 in the cytosol_13. MNXR188235_c13, encoded by HLV40_RS14155.
- MNXM40333 + MNXM360 -> MNXM3 + MNXM411 in the cytosol_13. MNXR101939_c13_r, encoded by HLV40_RS09320 or HLV40_RS11425.
- MNXM3 + MNXM2174 -> MNXM40333 + MNXM728062 in the cytosol_13. MNXR145773_c13, encoded by HLV40_RS13125 or HLV40_RS14525.
- MNXM40333 + MNXM452 -> MNXM3 + MNXM572 in the cytosol_13. MNXR101938_c13_r, encoded by HLV40_RS12270.
- MNXM3 + H2O + MNXM741486 -> 2 MNXM1 + MNXM9 + MNXM728294 + MNXM1339 in the cytosol_13. MNXR146403_c13, encoded by HLV40_RS00235 or HLV40_RS03530 or HLV40_RS04580 or HLV40_RS05375 or HLV40_RS09930 or HLV40_RS10285 or HLV40_RS11035 or HLV40_RS11535 or HLV40_RS12360 or HLV40_RS14380.
- MNXM3 + MNXM3059 -> MNXM1 + MNXM40333 + MNXM730898 in the cytosol_13. MNXR95866_c13, encoded by HLV40_RS00235 or HLV40_RS03530 or HLV40_RS04555 or HLV40_RS04580 or HLV40_RS05375 or HLV40_RS09930 or HLV40_RS10285 or HLV40_RS10705 or HLV40_RS11035 or HLV40_RS11535 or HLV40_RS12360 or HLV40_RS14380 or HLV40_RS15635.
- MNXM40333 + MNXM728062 -> MNXM3 + MNXM2174 in the cytosol_13. MNXR145773_c13_r, encoded by HLV40_RS14415 and HLV40_RS14420.
- MNXM3 + MNXM2282 -> MNXM1 + MNXM11 + MNXM1103323 in the cytosol_13. MNXR188836_c13, encoded by HLV40_RS12570.
- MNXM3 + MNXM739659 -> MNXM1 + MNXM40333 + MNXM731697 in the cytosol_13. MNXR151869_c13, encoded by HLV40_RS08000.
- MNXM40333 + MNXM93334 -> MNXM3 + MNXM93335 in the cytosol_13. MNXR135312_c13_r, encoded by HLV40_RS15605.
- MNXM3 + MNXM60 + MNXM1105983 -> MNXM1 + MNXM40333 + MNXM9 + MNXM737371 in the cytosol_13. MNXR134814_c13, encoded by HLV40_RS12210.
- MNXM737371 -> MNXM728322 in the cytosol_13. MNXR95645_c13_r, encoded by HLV40_RS04940.
- MNXM728322 -> MNXM737371 in the cytosol_13. MNXR95645_c13, encoded by HLV40_RS05130 or HLV40_RS05140 or HLV40_RS05145 or HLV40_RS07930 or HLV40_RS09975.
- MNXM3 + MNXM76 + MNXM90668 -> MNXM1 + MNXM11 + MNXM728294 + MNXM741216 in the cytosol_13. MNXR146618_c13, encoded by HLV40_RS07785 and HLV40_RS07790.
- MNXM3 + MNXM739527 + MNXM90751 -> MNXM1 + MNXM11 + MNXM728294 + MNXM741231 in the cytosol_13. MNXR153020_c13, encoded by HLV40_RS09660.
- MNXM3 + MNXM37 + MNXM71 -> MNXM1 + MNXM11 + MNXM728294 + MNXM741207 in the cytosol_13. MNXR145063_c13, encoded by HLV40_RS07465.
- MNXM3 + MNXM29 + MNXM90340 -> MNXM1 + MNXM11 + MNXM728294 + MNXM741183 in the cytosol_13. MNXR145098_c13, encoded by HLV40_RS09455.
- MNXM3 + MNXM728337 + MNXM90879 -> MNXM1 + MNXM11 + MNXM728294 + MNXM741226 in the cytosol_13. MNXR145295_c13, encoded by HLV40_RS09455.
- MNXM3 + MNXM738804 + MNXM90882 -> MNXM1 + MNXM11 + MNXM728294 + MNXM741324 in the cytosol_13. MNXR145600_c13, encoded by HLV40_RS00295.
- MNXM3 + MNXM741664 + MNXM90753 -> MNXM1 + MNXM11 + MNXM728294 + MNXM741197 in the cytosol_13. MNXR146001_c13, no gene assigned.
- MNXM3 + MNXM737787 + MNXM91028 -> 2 MNXM1 + MNXM11 + MNXM728294 + MNXM741353 in the cytosol_13. MNXR146418_c13, encoded by HLV40_RS09455.
- MNXM3 + MNXM142 + MNXM90883 -> 2 MNXM1 + MNXM11 + MNXM728294 + MNXM741236 in the cytosol_13. MNXR146548_c13, encoded by HLV40_RS07430.
- MNXM3 + MNXM93335 -> MNXM40333 + MNXM93334 in the cytosol_13. MNXR135312_c13, encoded by HLV40_RS11405.
- MNXM3 + MNXM1108206 + MNXM90752 -> MNXM1 + MNXM11 + MNXM728294 + MNXM730168 in the cytosol_13. MNXR153042_c13, encoded by HLV40_RS09005.
- MNXM3 + MNXM727276 + MNXM6107 -> MNXM11 + MNXM728294 + MNXM6108 in the cytosol_13. MNXR111696_c13, encoded by HLV40_RS03995 or HLV40_RS09940 or HLV40_RS10090 or HLV40_RS11840 or HLV40_RS16605.
- MNXM3 + MNXM732052 -> MNXM1 + MNXM40333 + MNXM275 in the cytosol_13. MNXR100329_c13, encoded by HLV40_RS11630.
- MNXM275 -> H2O + MNXM73 in the cytosol_13. MNXR97932_c13, encoded by HLV40_RS00235 or HLV40_RS03530 or HLV40_RS04580 or HLV40_RS09930 or HLV40_RS11035 or HLV40_RS11335 or HLV40_RS11535 or HLV40_RS12360 or HLV40_RS14380.
- H2O + MNXM73 + MNXM1105881 -> MNXM9 + MNXM1106046 in the cytosol_13. MNXR152791_c13, encoded by HLV40_RS01820.
- H2O + MNXM73 + MNXM1137677 -> MNXM9 + MNXM739664 in the cytosol_13. MNXR152039_c13, no gene assigned.
- H2O + MNXM739664 -> MNXM9 + MNXM734869 in the cytosol_13. MNXR152025_c13, encoded by HLV40_RS00685.
- MNXM1103718 + MNXM734869 -> MNXM1 + MNXM11 + MNXM1108329 in the cytosol_13. MNXR148108_c13, encoded by HLV40_RS08815.
- MNXM1108329 + MNXM731760 -> MNXM1 + MNXM1103302 + MNXM1101307 in the cytosol_13. MNXR145665_c13, encoded by HLV40_RS15605.
- MNXM1108329 + MNXM1101307 -> MNXM1 + MNXM1103302 + MNXM1104740 in the cytosol_13. MNXR145669_c13, encoded by HLV40_RS04575.
- MNXM1103302 + MNXM740943 -> MNXM66 + MNXM732256 in the cytosol_13. MNXR147433_c13_r, encoded by HLV40_RS15605.
- MNXM66 + MNXM732256 -> MNXM1103302 + MNXM740943 in the cytosol_13. MNXR147433_c13, encoded by HLV40_RS10880.
- MNXM1103302 + MNXM11392 -> MNXM66 + MNXM8379 in the cytosol_13. MNXR136255_c13_r, encoded by (HLV40_RS09220 or HLV40_RS09340) and HLV40_RS15605.
- MNXM66 + MNXM729261 -> MNXM727276 + MNXM729350 in the cytosol_13. MNXR149707_c13, encoded by HLV40_RS00345 or HLV40_RS08500 or HLV40_RS15610.
- MNXM727276 + MNXM733979 -> MNXM1104266 + MNXM738155 in the cytosol_13. MNXR111670_c13, encoded by HLV40_RS05705 or HLV40_RS11835.
- MNXM1104266 + MNXM1104405 -> MNXM727276 + MNXM91783 in the cytosol_13. MNXR111520_c13, encoded by HLV40_RS15605.
- MNXM727276 + MNXM738151 -> MNXM1 + MNXM1104266 + MNXM1104459 in the cytosol_13. MNXR111674_c13, encoded by HLV40_RS03985.
- MNXM1104266 + MNXM1106061 -> MNXM727276 + MNXM739237 in the cytosol_13. MNXR111536_c13, encoded by HLV40_RS09895.
- MNXM727276 + MNXM1104572 -> MNXM1 + MNXM1104266 + MNXM1106160 in the cytosol_13. MNXR190507_c13, encoded by HLV40_RS13660.
- MNXM1104266 + MNXM1653 -> MNXM26 + MNXM1103616 in the cytosol_13. MNXR188245_c13, encoded by HLV40_RS03355.
- MNXM26 + MNXM5116 -> H2O + MNXM1107574 in the cytosol_13. MNXR109369_c13_r, no gene assigned.
- H2O + MNXM1107574 -> MNXM26 + MNXM5116 in the cytosol_13. MNXR109369_c13, encoded by HLV40_RS04575.
- MNXM26 + MNXM1104673 -> MNXM1 + MNXM1104266 + MNXM728199 in the cytosol_13. MNXR109645_c13_r, encoded by HLV40_RS02355.
- MNXM1104266 + MNXM2476 -> MNXM727276 + MNXM12629 in the cytosol_13. MNXR188579_c13, encoded by HLV40_RS10490 or HLV40_RS11140 or HLV40_RS11135.
- MNXM3 + MNXM727276 + MNXM750 -> MNXM1 + MNXM11 + MNXM728294 + MNXM1093479 in the cytosol_13. MNXR191037_c13, encoded by (HLV40_RS02275 or HLV40_RS08755 or HLV40_RS08760) and HLV40_RS02740 and (HLV40_RS02265 or HLV40_RS14805) and HLV40_RS08750 and HLV40_RS08780 and HLV40_RS08790 and HLV40_RS08800.
- MNXM3 + MNXM727276 + MNXM65318 -> MNXM11 + MNXM728294 + MNXM90369 in the cytosol_13. MNXR136032_c13, encoded by HLV40_RS11630.
- MNXM3 + MNXM727276 + MNXM236 -> MNXM1 + MNXM11 + MNXM728294 + MNXM1104352 in the cytosol_13. MNXR190231_c13, encoded by HLV40_RS02505 or HLV40_RS08195.
- H2O + MNXM1104352 -> MNXM1 + MNXM727276 + MNXM236 in the cytosol_13. MNXR190988_c13, encoded by HLV40_RS10490 or HLV40_RS11140 or HLV40_RS11135.
- MNXM3 + MNXM727276 + MNXM402 -> MNXM1 + MNXM11 + MNXM728294 + MNXM1104435 in the cytosol_13. MNXR191000_c13, encoded by HLV40_RS06015 or HLV40_RS06030 or HLV40_RS10230 or HLV40_RS11630 or HLV40_RS15520.
- H2O + MNXM1104435 -> MNXM1 + MNXM727276 + MNXM402 in the cytosol_13. MNXR190982_c13, encoded by HLV40_RS02065 or HLV40_RS07850.
- MNXM727276 + MNXM8 + MNXM1137655 -> MNXM1 + MNXM1104266 + MNXM10 + MNXM75 in the cytosol_13. MNXR150554_c13, encoded by HLV40_RS16435.
- MNXM1104266 + MNXM458 -> MNXM26 + MNXM1104300 in the cytosol_13. MNXR147175_c13_r, encoded by HLV40_RS14215.
- MNXM26 + MNXM738113 -> MNXM1 + MNXM1104266 + MNXM5523 in the cytosol_13. MNXR111417_c13_r, encoded by HLV40_RS00345 or HLV40_RS08500 or HLV40_RS15610.
- MNXM1104266 + MNXM729595 -> MNXM26 + MNXM1103802 in the cytosol_13. MNXR190492_c13_r, encoded by HLV40_RS04490.
- MNXM26 + MNXM733979 -> MNXM2078 in the cytosol_13. MNXR111669_c13_r, encoded by HLV40_RS03985.
- MNXM2078 -> MNXM26 + MNXM733979 in the cytosol_13. MNXR111669_c13, encoded by HLV40_RS05705 or HLV40_RS11835.
- MNXM26 + MNXM3159 -> MNXM1 + MNXM1104266 + MNXM733230 in the cytosol_13. MNXR116529_c13_r, encoded by HLV40_RS14310.
- MNXM1104266 + MNXM738155 -> MNXM727276 + MNXM733979 in the cytosol_13. MNXR111670_c13_r, encoded by HLV40_RS01265.
- MNXM3 + MNXM727276 + MNXM8601 -> MNXM1 + MNXM11 + MNXM728294 + MNXM18743 in the cytosol_13. MNXR136150_c13, encoded by HLV40_RS13310.
- MNXM3 + MNXM727276 + MNXM8600 -> MNXM1 + MNXM11 + MNXM728294 + MNXM16086 in the cytosol_13. MNXR136151_c13, encoded by HLV40_RS13310.
- MNXM3 + MNXM727276 + MNXM8602 -> MNXM1 + MNXM11 + MNXM728294 + MNXM18744 in the cytosol_13. MNXR136152_c13, encoded by HLV40_RS02030.
- MNXM3 + MNXM727276 + MNXM3990 -> MNXM11 + MNXM728294 + MNXM8749 in the cytosol_13. MNXR136347_c13, no gene assigned.
- MNXM3 + MNXM727276 + MNXM4586 -> MNXM11 + MNXM728294 + MNXM8304 in the cytosol_13. MNXR136348_c13, encoded by HLV40_RS11135.
- MNXM3 + MNXM727276 + MNXM3272 -> MNXM11 + MNXM728294 + MNXM8751 in the cytosol_13. MNXR136349_c13, encoded by HLV40_RS11780.
- MNXM3 + MNXM727276 + MNXM3273 -> MNXM11 + MNXM728294 + MNXM8753 in the cytosol_13. MNXR136350_c13, encoded by HLV40_RS06290 or HLV40_RS13760.
- MNXM3 + MNXM727276 + MNXM734130 -> MNXM11 + MNXM728294 + MNXM8755 in the cytosol_13. MNXR136352_c13, encoded by HLV40_RS00655 or HLV40_RS02275 or HLV40_RS02480 or HLV40_RS03395 or HLV40_RS04370 or HLV40_RS06090 or HLV40_RS07360 or HLV40_RS10395 or HLV40_RS12215 or HLV40_RS12220 or HLV40_RS16495.
- MNXM3 + MNXM727276 + MNXM1107708 -> MNXM1 + MNXM11 + MNXM728294 + 2 MNXM1105956 in the cytosol_13. MNXR151340_c13, encoded by HLV40_RS11630.
- MNXM1105956 -> MNXM1104783 in the cytosol_13. MNXR135910_c13, encoded by HLV40_RS00840.
- H2O + 2 MNXM1105956 -> MNXM1 + MNXM727276 + MNXM1107708 in the cytosol_13. MNXR180668_c13, encoded by HLV40_RS01830.
- MNXM727276 + MNXM8 + MNXM1105058 -> MNXM10 + MNXM13 + MNXM1106156 in the cytosol_13. MNXR101667_c13, encoded by HLV40_RS14080.
- MNXM727276 + MNXM740145 -> MNXM1104531 + MNXM1277 in the cytosol_13. MNXR153363_c13_r, encoded by HLV40_RS13490.
- MNXM735438 + 2 MNXM1104531 -> 2 H2O + 2 MNXM1104781 in the cytosol_13. MNXR190547_c13, encoded by HLV40_RS05620.
- H2O + MNXM1104781 -> MNXM726149 in the cytosol_13. MNXR151688_c13, encoded by HLV40_RS01915 or HLV40_RS10005 or HLV40_RS14425.
- H2O + MNXM726149 -> MNXM1 + MNXM727276 + MNXM1105919 in the cytosol_13. MNXR151623_c13, encoded by HLV40_RS00235 or HLV40_RS03530 or HLV40_RS05375 or HLV40_RS09930 or HLV40_RS10285 or HLV40_RS11035 or HLV40_RS11535 or HLV40_RS12360 or HLV40_RS14380.
- MNXM727276 + MNXM9096 -> MNXM1277 + MNXM1105985 in the cytosol_13. MNXR190920_c13_r, encoded by HLV40_RS00235 or HLV40_RS03530 or HLV40_RS04580 or HLV40_RS05375 or HLV40_RS09930 or HLV40_RS10285 or HLV40_RS11035 or HLV40_RS11535 or HLV40_RS12360 or HLV40_RS14380.
- MNXM1277 + MNXM1105985 -> MNXM727276 + MNXM9096 in the cytosol_13. MNXR190920_c13, encoded by HLV40_RS12265.
- MNXM727276 + MNXM730792 -> MNXM1104535 + MNXM1277 in the cytosol_13. MNXR190204_c13_r, encoded by HLV40_RS15605.
- MNXM1104535 + MNXM1277 -> MNXM727276 + MNXM730792 in the cytosol_13. MNXR190204_c13, encoded by HLV40_RS08605.
- MNXM727276 + MNXM1104695 -> MNXM1104266 + MNXM1092836 in the cytosol_13. MNXR190103_c13_r, encoded by HLV40_RS02675.
- MNXM727276 + MNXM738205 -> MNXM1277 + MNXM1105985 in the cytosol_13. MNXR135216_c13_r, encoded by HLV40_RS00105.
- MNXM1277 + MNXM1105985 -> MNXM727276 + MNXM738205 in the cytosol_13. MNXR135216_c13, encoded by HLV40_RS11740 and HLV40_RS14705.
- MNXM727276 + MNXM730790 -> MNXM1104535 + MNXM1277 in the cytosol_13. MNXR153366_c13_r, encoded by HLV40_RS15605.
- MNXM1104535 + MNXM1277 -> MNXM727276 + MNXM730790 in the cytosol_13. MNXR153366_c13, encoded by HLV40_RS01180.
- MNXM727276 + MNXM731117 -> MNXM1104266 + MNXM738499 in the cytosol_13. MNXR111474_c13_r, encoded by HLV40_RS04575.
- MNXM727276 + MNXM731112 -> MNXM1104266 + MNXM738494 in the cytosol_13. MNXR111478_c13_r, encoded by HLV40_RS15605.
- MNXM727276 + MNXM731107 -> MNXM1104266 + MNXM731086 in the cytosol_13. MNXR111482_c13_r, encoded by HLV40_RS09895.
- MNXM727276 + MNXM91783 -> MNXM1104266 + MNXM1104405 in the cytosol_13. MNXR111520_c13_r, encoded by HLV40_RS09895.
- H2O + MNXM1104405 -> 2 MNXM1 + MNXM727276 + MNXM7161 in the cytosol_13. MNXR111752_c13, encoded by HLV40_RS09085.
- MNXM727276 + MNXM739237 -> MNXM1104266 + MNXM1106061 in the cytosol_13. MNXR111536_c13_r, encoded by HLV40_RS03985.
- MNXM727276 + MNXM1104147 -> MNXM1106156 + MNXM1103837 in the cytosol_13. MNXR188833_c13_r, encoded by HLV40_RS06545.
- MNXM1104531 + MNXM1277 -> MNXM727276 + MNXM740145 in the cytosol_13. MNXR153363_c13, encoded by HLV40_RS08715.
- MNXM726149 -> H2O + MNXM1104781 in the cytosol_13. MNXR151688_c13_r, encoded by HLV40_RS08815.
- MNXM26 + MNXM3159 -> MNXM1 + MNXM1104266 + MNXM733231 in the cytosol_13. MNXR173359_c13_r, encoded by HLV40_RS14310.
- MNXM26 + MNXM732471 -> H2O + MNXM3314 in the cytosol_13. MNXR112547_c13_r, encoded by HLV40_RS02145.
- H2O + MNXM3314 -> MNXM26 + MNXM732471 in the cytosol_13. MNXR112547_c13, encoded by HLV40_RS02700 or HLV40_RS02145.
- MNXM29 + MNXM75 -> MNXM2125 in the cytosol_13. MNXR104834_c13_r, encoded by HLV40_RS03070 or HLV40_RS06730 or HLV40_RS10290 or HLV40_RS11025.
- MNXM2125 -> MNXM29 + MNXM75 in the cytosol_13. MNXR104834_c13, encoded by HLV40_RS03995.
- MNXM735438 + MNXM29 -> MNXM1 + MNXM732620 + MNXM1984 in the cytosol_13. MNXR111096_c13, encoded by HLV40_RS04730.
- MNXM622 + MNXM1984 + MNXM730271 -> 2 H2O + MNXM2758 + MNXM727945 in the cytosol_13. MNXR178013_c13, encoded by HLV40_RS14790.
- MNXM2758 -> MNXM4961 in the cytosol_13. MNXR113369_c13, encoded by HLV40_RS12310.
- MNXM3 + MNXM727945 -> MNXM11 + MNXM8251 in the cytosol_13. MNXR177587_c13, encoded by HLV40_RS05670.
- 2 MNXM169 + MNXM683582 + MNXM8251 -> MNXM728294 + 2 MNXM178 + MNXM683581 + MNXM730271 in the cytosol_13. MNXR177586_c13, encoded by HLV40_RS05670.
- MNXM738068 + MNXM683581 -> MNXM1105732 + MNXM683582 in the cytosol_13. MNXR177585_c13, encoded by HLV40_RS05670.
- MNXM735438 + MNXM1104435 -> MNXM732620 + MNXM1104661 in the cytosol_13. MNXR152834_c13, encoded by HLV40_RS03285.
- MNXM66 + MNXM1104352 -> MNXM727276 + MNXM734212 in the cytosol_13. MNXR127022_c13, encoded by HLV40_RS02700 or HLV40_RS02145.
- MNXM729261 + MNXM729350 -> MNXM1 + MNXM727276 + MNXM1107828 in the cytosol_13. MNXR147580_c13, encoded by HLV40_RS15605.
- MNXM66 + MNXM726235 -> MNXM740696 + MNXM1103432 in the cytosol_13. MNXR135825_c13, encoded by HLV40_RS09730.
- MNXM66 + MNXM728548 -> MNXM740696 + MNXM734522 in the cytosol_13. MNXR151273_c13, encoded by HLV40_RS04820 or HLV40_RS06090 or HLV40_RS08885 or HLV40_RS13105 or HLV40_RS15015 or HLV40_RS15775.
- MNXM66 + MNXM162484 -> MNXM740696 + MNXM734212 in the cytosol_13. MNXR135829_c13, encoded by HLV40_RS15605.
- MNXM66 + MNXM232 -> MNXM77 + MNXM191 in the cytosol_13. MNXR99880_c13, encoded by HLV40_RS09455.
- MNXM77 + MNXM729261 -> MNXM727276 + MNXM731567 in the cytosol_13. MNXR147135_c13, encoded by (HLV40_RS09220 or HLV40_RS09340) and HLV40_RS15605.
- MNXM77 -> MNXM739946 in the cytosol_13. MNXR146574_c13_r, encoded by HLV40_RS14450.
- MNXM77 + MNXM258 -> MNXM507505 in the cytosol_13. MNXR146784_c13_r, encoded by HLV40_RS15605.
- MNXM507505 -> MNXM77 + MNXM258 in the cytosol_13. MNXR146784_c13, encoded by HLV40_RS04520.
- MNXM77 + MNXM732880 -> MNXM731750 in the cytosol_13. MNXR153527_c13_r, encoded by HLV40_RS00010.
- MNXM731750 -> MNXM77 + MNXM732880 in the cytosol_13. MNXR153527_c13, encoded by HLV40_RS01830.
- MNXM77 + MNXM435 -> MNXM1104787 in the cytosol_13. MNXR191073_c13_r, encoded by HLV40_RS00235 or HLV40_RS03530 or HLV40_RS04555 or HLV40_RS04580 or HLV40_RS04620 or HLV40_RS05375 or HLV40_RS09930 or HLV40_RS10285 or HLV40_RS11035 or HLV40_RS11535 or HLV40_RS12360 or HLV40_RS14380.
- MNXM1104787 -> MNXM77 + MNXM435 in the cytosol_13. MNXR191073_c13, encoded by HLV40_RS13125 or HLV40_RS14525.
- MNXM66 + MNXM509 -> MNXM77 + MNXM223 in the cytosol_13. MNXR99881_c13, encoded by HLV40_RS09005.
- MNXM66 + MNXM4507 -> MNXM1103302 + MNXM5266 in the cytosol_13. MNXR188649_c13, encoded by HLV40_RS16155.
- MNXM1103302 + MNXM11358 -> MNXM66 + MNXM8377 in the cytosol_13. MNXR136256_c13_r, encoded by HLV40_RS10880.
- MNXM66 + MNXM736330 -> MNXM1103302 + MNXM5272 in the cytosol_13. MNXR135938_c13, encoded by HLV40_RS12805.
- MNXM1103302 + MNXM11398 -> MNXM66 + MNXM8382 in the cytosol_13. MNXR136257_c13_r, encoded by HLV40_RS10880.
- MNXM66 + MNXM736327 -> MNXM1103302 + MNXM5271 in the cytosol_13. MNXR135939_c13, encoded by HLV40_RS12805.
- MNXM1103302 + MNXM11396 -> MNXM66 + MNXM8381 in the cytosol_13. MNXR136258_c13_r, encoded by HLV40_RS01780 or HLV40_RS14775.
- MNXM66 + MNXM734067 -> MNXM1103302 + MNXM734046 in the cytosol_13. MNXR145989_c13, encoded by HLV40_RS12805.
- MNXM1103302 + MNXM11360 -> MNXM66 + MNXM8378 in the cytosol_13. MNXR136259_c13_r, encoded by HLV40_RS05510.
- MNXM66 + MNXM736318 -> MNXM1103302 + MNXM739996 in the cytosol_13. MNXR145991_c13, encoded by HLV40_RS12805.
- MNXM1103302 + MNXM11394 -> MNXM66 + MNXM8380 in the cytosol_13. MNXR136260_c13_r, encoded by HLV40_RS05250.
- MNXM66 + MNXM736454 -> MNXM1103302 + MNXM739999 in the cytosol_13. MNXR145993_c13, encoded by HLV40_RS12805.
- H2O + MNXM739999 -> MNXM1 + MNXM9 + MNXM737494 in the cytosol_13. MNXR145985_c13, encoded by HLV40_RS05780.
- MNXM66 + MNXM736321 -> MNXM1103302 + MNXM5269 in the cytosol_13. MNXR135940_c13, encoded by HLV40_RS12805.
- H2O + MNXM5269 -> MNXM1 + MNXM9 + MNXM162552 in the cytosol_13. MNXR135936_c13, encoded by HLV40_RS09580.
- 2 MNXM1102072 + MNXM162552 -> 2 MNXM1 + 2 MNXM1102167 + MNXM736957 in the cytosol_13. MNXR135743_c13, encoded by HLV40_RS12480.
- MNXM1104283 + MNXM66 -> MNXM727276 + MNXM734522 in the cytosol_13. MNXR126823_c13, encoded by HLV40_RS02700 or HLV40_RS02145.
- MNXM66 + MNXM8379 -> MNXM1103302 + MNXM11392 in the cytosol_13. MNXR136255_c13, encoded by HLV40_RS03290.
- H2O + MNXM11392 -> MNXM1 + MNXM9 + MNXM5129 in the cytosol_13. MNXR136261_c13, encoded by HLV40_RS12805.
- MNXM66 + MNXM8377 -> MNXM1103302 + MNXM11358 in the cytosol_13. MNXR136256_c13, encoded by HLV40_RS03290.
- H2O + MNXM11358 -> MNXM1 + MNXM9 + MNXM5124 in the cytosol_13. MNXR136262_c13, encoded by HLV40_RS01455 or HLV40_RS09455.
- MNXM66 + MNXM8382 -> MNXM1103302 + MNXM11398 in the cytosol_13. MNXR136257_c13, encoded by HLV40_RS03290.
- H2O + MNXM11398 -> MNXM1 + MNXM9 + MNXM5132 in the cytosol_13. MNXR136263_c13, encoded by HLV40_RS09455.
- MNXM66 + MNXM8381 -> MNXM1103302 + MNXM11396 in the cytosol_13. MNXR136258_c13, encoded by HLV40_RS03290.
- H2O + MNXM11396 -> MNXM1 + MNXM9 + MNXM5131 in the cytosol_13. MNXR136264_c13, encoded by HLV40_RS09455.
- MNXM66 + MNXM8378 -> MNXM1103302 + MNXM11360 in the cytosol_13. MNXR136259_c13, encoded by HLV40_RS03290.
- H2O + MNXM11360 -> MNXM1 + MNXM9 + MNXM5125 in the cytosol_13. MNXR136265_c13, encoded by HLV40_RS13630.
- MNXM66 + MNXM8380 -> MNXM1103302 + MNXM11394 in the cytosol_13. MNXR136260_c13, encoded by HLV40_RS05250.
- H2O + MNXM11394 -> MNXM1 + MNXM9 + MNXM5130 in the cytosol_13. MNXR136266_c13, encoded by HLV40_RS12805.
- MNXM66 + MNXM1755 -> MNXM77 + MNXM1843 in the cytosol_13. MNXR137661_c13, encoded by HLV40_RS00985 or HLV40_RS01555.
- MNXM66 + MNXM723089 -> MNXM77 + MNXM13204 in the cytosol_13. MNXR144907_c13, encoded by HLV40_RS06305.
- MNXM66 + MNXM740100 -> MNXM77 + MNXM376 in the cytosol_13. MNXR137892_c13, encoded by HLV40_RS01225.
- H2O + MNXM739996 -> MNXM1 + MNXM9 + MNXM739993 in the cytosol_13. MNXR145983_c13, encoded by HLV40_RS09005.
- H2O + MNXM734046 -> MNXM1 + MNXM9 + MNXM734043 in the cytosol_13. MNXR145981_c13, encoded by HLV40_RS04225.
- H2O + MNXM5271 -> MNXM1 + MNXM9 + MNXM145918 in the cytosol_13. MNXR135935_c13, encoded by HLV40_RS02810.
- H2O + MNXM5272 -> MNXM1 + MNXM9 + MNXM145672 in the cytosol_13. MNXR135934_c13, encoded by HLV40_RS03910.
- H2O + MNXM5266 -> MNXM1 + MNXM9 + MNXM162584 in the cytosol_13. MNXR135933_c13, encoded by HLV40_RS00840.
- H2O + MNXM740943 -> MNXM1 + MNXM9 + MNXM725992 in the cytosol_13. MNXR147494_c13, encoded by HLV40_RS09320 or HLV40_RS11425.
- H2O + MNXM740943 -> MNXM1 + MNXM9 + MNXM90562 in the cytosol_13. MNXR136187_c13, encoded by HLV40_RS02030.
- H2O + MNXM73 + MNXM1105881 -> MNXM9 + MNXM1106048 in the cytosol_13. MNXR173246_c13, encoded by HLV40_RS10880.
- H2O + MNXM73 + MNXM1105881 -> MNXM9 + MNXM1106047 in the cytosol_13. MNXR190121_c13, encoded by HLV40_RS13110.
- H2O + MNXM73 -> MNXM275 in the cytosol_13. MNXR97932_c13_r, encoded by HLV40_RS14245.
- MNXM275 -> MNXM727604 in the cytosol_13. MNXR102547_c13, encoded by HLV40_RS01820.
- MNXM727604 -> MNXM275 in the cytosol_13. MNXR102547_c13_r, encoded by HLV40_RS01275.
- MNXM3 + MNXM1106164 + MNXM90881 -> MNXM1 + MNXM11 + MNXM728294 + MNXM741246 in the cytosol_13. MNXR145486_c13, encoded by (HLV40_RS02275 or HLV40_RS08755 or HLV40_RS08760) and HLV40_RS02740 and (HLV40_RS02265 or HLV40_RS14805) and HLV40_RS08750 and HLV40_RS08780 and HLV40_RS08790 and HLV40_RS08800.
- MNXM3 + H2O + MNXM1104453 + MNXM274 -> MNXM1 + MNXM40333 + MNXM9 + MNXM11 + MNXM1108016 in the cytosol_13. MNXR188489_c13, no gene assigned.
- MNXM3 + MNXM20 + MNXM60 -> MNXM1 + MNXM40333 + MNXM9 + MNXM1093495 in the cytosol_13. MNXR111772_c13, encoded by HLV40_RS06460.
- MNXM3 + H2O + MNXM37 + MNXM6955 -> 3 MNXM1 + MNXM11 + MNXM728294 + MNXM741173 + MNXM5574 in the cytosol_13. MNXR95107_c13, encoded by HLV40_RS01690.
- MNXM741173 + MNXM1458 -> MNXM337 + MNXM37 in the cytosol_13. MNXR95440_c13_r, encoded by HLV40_RS02445 or HLV40_RS04485.
- MNXM337 -> MNXM23 + MNXM164 in the cytosol_13. MNXR96711_c13, encoded by HLV40_RS04635 or HLV40_RS06555 or HLV40_RS08400.
- MNXM164 + MNXM726465 -> MNXM1 + MNXM11 + MNXM733936 in the cytosol_13. MNXR145176_c13, encoded by HLV40_RS10290.
- MNXM164 + MNXM741170 -> MNXM1 + MNXM11 + MNXM733462 in the cytosol_13. MNXR110956_c13, encoded by HLV40_RS16430.
- MNXM337 -> MNXM737312 in the cytosol_13. MNXR153200_c13, encoded by HLV40_RS10880.
- MNXM337 + MNXM37 -> MNXM741173 + MNXM1458 in the cytosol_13. MNXR95440_c13, encoded by HLV40_RS04575.
- MNXM1458 -> MNXM1 + MNXM23 + MNXM421 in the cytosol_13. MNXR95436_c13, encoded by HLV40_RS00545.
- MNXM421 + MNXM728662 -> H2O + MNXM722728 in the cytosol_13. MNXR140386_c13, encoded by HLV40_RS13125 or HLV40_RS14525.
- MNXM421 + MNXM727068 -> MNXM1 + MNXM11 + MNXM722728 in the cytosol_13. MNXR151976_c13, encoded by HLV40_RS10540 or HLV40_RS11155.
- MNXM741173 + MNXM894 -> MNXM20 + MNXM733010 in the cytosol_13. MNXR148082_c13_r, encoded by HLV40_RS10530.
- MNXM735438 + MNXM20 + MNXM738927 -> MNXM13 + MNXM25 + MNXM1105736 in the cytosol_13. MNXR173295_c13, encoded by HLV40_RS00235 or HLV40_RS03530 or HLV40_RS04555 or HLV40_RS04580 or HLV40_RS04620 or HLV40_RS05375 or HLV40_RS09930 or HLV40_RS10285 or HLV40_RS11035 or HLV40_RS11535 or HLV40_RS12360 or HLV40_RS14380.
- MNXM20 + MNXM733010 -> MNXM741173 + MNXM1106168 in the cytosol_13. MNXR148083_c13, no gene assigned.
- MNXM741173 + MNXM1106168 -> MNXM20 + MNXM733010 in the cytosol_13. MNXR148083_c13_r, encoded by HLV40_RS09005.
- MNXM20 + MNXM840 -> MNXM741173 + MNXM361 in the cytosol_13. MNXR97074_c13_r, encoded by HLV40_RS16430.
- MNXM741173 + MNXM162546 -> H2O + MNXM734248 in the cytosol_13. MNXR100134_c13_r, encoded by HLV40_RS01860.
- H2O + MNXM734248 -> MNXM741173 + MNXM162546 in the cytosol_13. MNXR100134_c13, encoded by HLV40_RS04570.
- MNXM162546 + MNXM2091 -> MNXM734248 + MNXM735848 in the cytosol_13. MNXR148422_c13_r, encoded by HLV40_RS00235 or HLV40_RS03530 or HLV40_RS04580 or HLV40_RS05375 or HLV40_RS09930 or HLV40_RS10285 or HLV40_RS11035 or HLV40_RS11535 or HLV40_RS12360 or HLV40_RS14380.
- MNXM734248 + MNXM735848 -> MNXM162546 + MNXM2091 in the cytosol_13. MNXR148422_c13, encoded by HLV40_RS05250.
- MNXM741173 + MNXM192 -> H2O + MNXM1406 in the cytosol_13. MNXR100114_c13_r, encoded by HLV40_RS12210.
- H2O + MNXM1406 -> MNXM741173 + MNXM192 in the cytosol_13. MNXR100114_c13, encoded by HLV40_RS00115.
- MNXM20 + MNXM738804 -> MNXM741173 + MNXM276 in the cytosol_13. MNXR95923_c13_r, encoded by HLV40_RS04820 or HLV40_RS11330 or HLV40_RS15015.
- MNXM3 + MNXM734864 -> MNXM1 + MNXM40333 + MNXM735771 in the cytosol_13. MNXR103050_c13, encoded by HLV40_RS09705.
- MNXM1103718 + MNXM738068 + MNXM735771 -> 2 MNXM1 + MNXM11 + MNXM1103302 + MNXM730898 in the cytosol_13. MNXR188696_c13, encoded by HLV40_RS04940.
- MNXM3 + MNXM738068 + MNXM735771 -> 2 MNXM1 + MNXM11 + MNXM728294 + MNXM730898 in the cytosol_13. MNXR103120_c13, encoded by HLV40_RS09705.
- MNXM3 + MNXM1105027 -> MNXM1 + MNXM40333 + MNXM1105855 in the cytosol_13. MNXR191954_c13, encoded by HLV40_RS01860 or HLV40_RS10880.
- H2O + MNXM731697 -> MNXM9 + MNXM1107955 in the cytosol_13. MNXR191116_c13, encoded by HLV40_RS13525.
- H2O + MNXM728062 -> 2 MNXM1 + MNXM11 + MNXM1922 in the cytosol_13. MNXR145805_c13, encoded by HLV40_RS01780 or HLV40_RS14775.
- H2O + MNXM1922 -> MNXM9 + MNXM935 in the cytosol_13. MNXR102031_c13, no gene assigned.
- H2O + MNXM728062 -> MNXM1 + MNXM9 + MNXM2174 in the cytosol_13. MNXR145801_c13, encoded by HLV40_RS00840.
- H2O + MNXM736654 -> MNXM9 + MNXM647 in the cytosol_13. MNXR145799_c13, encoded by HLV40_RS14370.
- MNXM1101474 + MNXM1107945 -> MNXM1 + MNXM1102128 + MNXM1103932 in the cytosol_13. MNXR108040_c13, encoded by HLV40_RS00235 or HLV40_RS03530 or HLV40_RS04555 or HLV40_RS04580 or HLV40_RS04620 or HLV40_RS05375 or HLV40_RS09930 or HLV40_RS10285 or HLV40_RS10705 or HLV40_RS11035 or HLV40_RS11535 or HLV40_RS12360 or HLV40_RS14380 or HLV40_RS15635.
- MNXM1103428 + MNXM1107945 -> MNXM1 + MNXM1104559 + MNXM1103932 in the cytosol_13. MNXR189916_c13, encoded by HLV40_RS00235 or HLV40_RS03530 or HLV40_RS04580 or HLV40_RS05375 or HLV40_RS09930 or HLV40_RS10285 or HLV40_RS11035 or HLV40_RS11535 or HLV40_RS12360 or HLV40_RS14380.
- H2O + MNXM432 -> MNXM9 + MNXM625 in the cytosol_13. MNXR102036_c13, encoded by HLV40_RS01820.
- MNXM738804 -> MNXM652 + MNXM1454 in the cytosol_13. MNXR112155_c13, encoded by HLV40_RS14435.
- H2O + MNXM1454 -> MNXM729302 + MNXM159 in the cytosol_13. MNXR112157_c13, encoded by HLV40_RS15430 and HLV40_RS15435.
- MNXM652 + MNXM1454 -> MNXM738804 in the cytosol_13. MNXR112155_c13_r, encoded by HLV40_RS02875.
- MNXM1104283 + MNXM735438 -> MNXM732620 + MNXM1104173 in the cytosol_13. MNXR152835_c13, encoded by HLV40_RS00235 or HLV40_RS03530 or HLV40_RS04580 or HLV40_RS05375 or HLV40_RS09930 or HLV40_RS10285 or HLV40_RS11035 or HLV40_RS11535 or HLV40_RS12360 or HLV40_RS14380.
- MNXM5741 + MNXM9620 -> MNXM1 + MNXM727276 + MNXM6580 in the cytosol_13. MNXR136210_c13, encoded by HLV40_RS00840.
- MNXM5742 + MNXM9603 -> MNXM1 + MNXM727276 + MNXM6573 in the cytosol_13. MNXR136211_c13, encoded by HLV40_RS00840.
- MNXM5746 + MNXM9621 -> MNXM1 + MNXM727276 + MNXM6581 in the cytosol_13. MNXR136215_c13, no gene assigned.
- MNXM5744 + MNXM9622 -> MNXM1 + MNXM727276 + MNXM6582 in the cytosol_13. MNXR136213_c13, encoded by HLV40_RS00840.
- MNXM5745 + MNXM9604 -> MNXM1 + MNXM727276 + MNXM6574 in the cytosol_13. MNXR136214_c13, encoded by HLV40_RS00840.
- MNXM5743 + MNXM9623 -> MNXM1 + MNXM727276 + MNXM6583 in the cytosol_13. MNXR136212_c13, encoded by HLV40_RS00840.
- MNXM8 + MNXM759 -> MNXM1 + MNXM10 + MNXM1979 in the cytosol_13. MNXR109761_c13, encoded by HLV40_RS02150.
- MNXM8 + MNXM759 -> MNXM10 + MNXM13 + MNXM1213 in the cytosol_13. MNXR109874_c13, encoded by (HLV40_RS00260 or HLV40_RS03760) and HLV40_RS03765.
- MNXM418 + MNXM1094289 + MNXM741334 -> MNXM1 + MNXM26 + MNXM738068 + MNXM726339 + MNXM729079 in the cytosol_13. MNXR152929_c13, encoded by HLV40_RS13825.
- H2O + MNXM729079 + MNXM732587 -> MNXM741334 + MNXM735705 in the cytosol_13. MNXR148640_c13, encoded by HLV40_RS09385.
- MNXM741334 + MNXM735705 -> H2O + MNXM729079 + MNXM732587 in the cytosol_13. MNXR148640_c13_r, encoded by HLV40_RS15605.
- MNXM738068 + MNXM820 -> MNXM1 + MNXM25 + MNXM319 in the cytosol_13. MNXR104380_c13, encoded by HLV40_RS05510 or HLV40_RS05635 or HLV40_RS06410 or HLV40_RS09320 or HLV40_RS10240 or HLV40_RS10580 or HLV40_RS10865 or HLV40_RS14910 or HLV40_RS15030 or HLV40_RS15105 or HLV40_RS12865.
- H2O + MNXM319 -> MNXM23 + MNXM729302 + MNXM123 in the cytosol_13. MNXR96469_c13, encoded by HLV40_RS06795.
- MNXM123 -> MNXM1 + MNXM124865 + MNXM1454 in the cytosol_13. MNXR112153_c13, encoded by HLV40_RS16115.
- MNXM123 + MNXM1108057 -> MNXM731818 in the cytosol_13. MNXR146295_c13_r, no gene assigned.
- MNXM731818 -> MNXM123 + MNXM1108057 in the cytosol_13. MNXR146295_c13, no gene assigned.
- MNXM738068 + MNXM820 -> MNXM1 + MNXM25 + MNXM729663 in the cytosol_13. MNXR147683_c13_r, encoded by HLV40_RS01860 or HLV40_RS10880.
- H2O + MNXM729663 -> MNXM729302 + MNXM159 + MNXM738068 in the cytosol_13. MNXR151548_c13, encoded by HLV40_RS14800.
- H2O + MNXM729663 -> MNXM23 + MNXM729302 + MNXM123 in the cytosol_13. MNXR151505_c13, encoded by HLV40_RS15720.
- MNXM418 + MNXM741486 -> MNXM1 + MNXM26 + MNXM732924 in the cytosol_13. MNXR152863_c13, encoded by HLV40_RS03290.
- MNXM1104453 + MNXM733114 -> MNXM1 + MNXM11 + MNXM1101285 in the cytosol_13. MNXR145113_c13, encoded by HLV40_RS13125 or HLV40_RS14525.
- H2O + MNXM8 + MNXM2992 -> 2 MNXM1 + MNXM10 + MNXM1103496 in the cytosol_13. MNXR109412_c13, encoded by HLV40_RS04575.
- H2O + MNXM8 + MNXM754 -> 2 MNXM1 + MNXM10 + MNXM982 in the cytosol_13. MNXR105208_c13, encoded by HLV40_RS00235 or HLV40_RS03530 or HLV40_RS04555 or HLV40_RS04580 or HLV40_RS05375 or HLV40_RS09930 or HLV40_RS10285 or HLV40_RS10705 or HLV40_RS11035 or HLV40_RS11535 or HLV40_RS12360 or HLV40_RS14380 or HLV40_RS15635.
- MNXM8 + MNXM5666 -> 2 MNXM1 + MNXM10 + MNXM3108 in the cytosol_13. MNXR110812_c13, encoded by HLV40_RS05510.
- H2O + MNXM8 + MNXM1017 -> 2 MNXM1 + MNXM10 + MNXM458 in the cytosol_13. MNXR95755_c13, encoded by HLV40_RS13105.
- H2O + MNXM8 + MNXM1105983 -> 4 MNXM1 + MNXM10 + 2 MNXM39 + MNXM1104391 in the cytosol_13. MNXR142626_c13, encoded by HLV40_RS03910 or HLV40_RS09455.
- MNXM8 + MNXM1103553 -> MNXM1 + MNXM5 + MNXM1103285 in the cytosol_13. MNXR188483_c13, encoded by HLV40_RS02030.
- MNXM8 + MNXM344 -> MNXM1 + MNXM5 + MNXM436 in the cytosol_13. MNXR101885_c13, encoded by HLV40_RS02030.
- MNXM8 + MNXM360 -> MNXM1 + MNXM5 + MNXM411 in the cytosol_13. MNXR101886_c13, encoded by HLV40_RS02030.
- MNXM8 + MNXM741109 -> MNXM10 + MNXM13 + MNXM404 in the cytosol_13. MNXR113436_c13, no gene assigned.
- 2 H2O + MNXM8 + MNXM1880 -> 2 MNXM1 + MNXM10 + MNXM192 in the cytosol_13. MNXR114986_c13, encoded by HLV40_RS01780 or HLV40_RS14775.
- MNXM8 + MNXM10094 -> MNXM1 + MNXM10 + MNXM8125 in the cytosol_13. MNXR115731_c13, encoded by HLV40_RS08875.
- MNXM8 + MNXM728703 -> MNXM1 + MNXM10 + MNXM5958 in the cytosol_13. MNXR135787_c13_r, encoded by HLV40_RS09705.
- MNXM8 + MNXM728793 -> MNXM1 + MNXM10 + MNXM172 in the cytosol_13. MNXR145013_c13_r, no gene assigned.